# Peroxisome - Wolbachia endosymbiont of Ostrinia furnacalis
KEGG pathway wex04146
Organism: Wolbachia endosymbiont of Ostrinia furnacalis (Prokaryotes > Bacteria > Alphaproteobacteria > Wolbachia)
Projected from a reference pathway through KEGG orthologs, so not all of it need apply to this organism.
Class: Cellular Processes > Transport and catabolism

Genes:
- M1L25_000374: malonyl-CoA decarboxylase family protein [K01578; EC 4.1.1.9]
- icd (M1L25_000999): isocitrate dehydrogenase [K00031; EC 1.1.1.42]
- M1L25_000802: superoxide dismutase [K04564; EC 1.15.1.1]
